SRR9220358.asm1 (Gibbons-Lab/2021_microbiome_course_data): Exchange and demand reactions
Organism: an organism or community that the file does not name
458 reactions.

Boundary reactions, cytosol, leaves the system: 2-Octaprenyl-6-hydroxyphenol; P-Cresol; S-Adenosyl-4-methylthio-2-oxobutanoate; Heme O C49H56FeN4O5; Lipoate (protein bound); Siroheme.

Boundary reactions, extracellular space, both ways: (R)-Propane-1,2-diol; (S)-Propane-1,2-diol; 1,4-alpha-D-glucan; 1,5-Diaminopentane; 2',3'-Cyclic AMP; 2',3'-Cyclic CMP; 2',3'-Cyclic GMP; 2',3'-Cyclic UMP; 2,3-diaminopropionate; 2,5-diketo-D-gluconate; Meso-2,6-Diaminoheptanedioate; 2-Aminoethylphosphonate; 2-Dehydro-3-deoxy-D-gluconate; 2 Hydroxymethyl phenol; N 2 methyl 3 5 dinitrophenyl 4 methyl 3 5 dinitroaniline; D-Glycerate 2-phosphate; 2-Phosphoglycolate; 3,4-Dihydroxyphenylacetaldehyde; N N bis 3 5 dinitrotolyl amine; 3 AMP; 3 CMP; Guanosine 3 phosphate; 3 Hydroxy 4 acetylthiobutanoic acid; 3-hydroxycinnamic acid; 3 Hydroxyphenylacetic acid C8H8O3; 3-(3-hydroxy-phenyl)propionate; 3-Methylbutanoic acid; 3-Oxoadipate; 3-Phospho-D-glycerate; 3 UMP; 4-Aminobutanoate; 4-aminobenzoyl-glutamate; 4-Amino-5-hydroxymethyl-2-methylpyrimidine; 4-Hydroxy-benzyl alcohol; 4 Hydroxyphenylacetic acid C8H8O3; 4-Hydroxyphenylacetaldehyde; 4-Hydroxyphenylacetate; Trans 4 Hydroxy L proline; 4-Hydroxy-L-threonine; 4 Oxopentanoate; 5-Dehydro-D-gluconate; 5'-deoxyribose; 5-Methylthio-5-deoxy-D-ribulose 1-phosphate; 5-Methylthio-D-ribose; 6 Aminopenicillanic acid; 6 acetylthiohexanoic acid; L-alanine-D-glutamate-meso-2,6-diaminoheptanedioate-D-alanine; L-alanine-D-glutamate-meso-2,6-diaminoheptanedioate; L-alanine-D-glutamate; L-alanine-L-glutamate; L-Cysteate; Acetate; Acetoacetate; Acetaldehyde; N-Acetyl-D-galactosamine 1-phosphate; N-Acetyl-D-galactosamine; N-Acetyl-D-glucosamine 1-phosphate; N-Acetyl-D-glucosamine; N-Acetyl-D-mannosamine; N-Acetylmuramate; N-Acetylneuraminate; Cis-Aconitate; O-Acetyl-L-serine; R Acetoin; Acetamide; Adenine; Adenosine; Agmatine; Aminoimidazole-riboside; 2-Oxoglutarate; Beta-Alanine; Ala L asp L; Ala L glu L; Ala-L-Thr-L; D-Alanine; L-Alanine; Ala-Gln; Ala-His; Ala-Leu; D-Alanyl-D-alanine; L-alanylglycine; L alaninylhistidine; L alaninylleucine; L alaninylthreonine; L alaninyltryptophan; D-Allose; Allantoin; AMP; N-Acetyl-D-glucosamine(anhydrous)N-Acetylmuramic acid; D Arabinose; L-Arabinose; Arbutin; L-Arginine; L-Ascorbate; L-Asparagine; Arsenite; Arsenate; L-Aspartate; Biotin; Butyrate (n-C4:0); Butanesulfonate; Butanesulfonate; Benzoate; Benzyl alcohol; Calcium; L-Carnosine; Catechol; Cellobiose; Cys Gly; Choline; Choline sulfate; N,N'-diacetylchitobiose; Citrate; Chloride; Carboxymycobactin T (R=8 carbon, final carbon is carboxyl group); CMP; CO2; Co2+; Coprogen; Coprogen unloaded (no Fe(III)); Creatine cytosol; L-Carnitine; Cytosine; Crotonobetaine; Copper; Cu+; Hydrogen cyanide; Cyanate; D-Cysteine; L-Cysteine; Cytidine; Diacetylchitobiose; Deoxyadenosine; DAMP; Decanoate (n-C10:0); DCMP; Deoxycytidine; Dodecanoate (n-C12:0); DGMP; Deoxyguanosine; Dihydroxyacetone; DIMP C10H12N4O7P; Deoxyinosine; Dimethyl sulfide; Dimethyl sulfoxide; Dopamine; Deoxyribose; DTMP; DUMP; Deoxyuridine.

Boundary reactions, extracellular space, both ways: 1-deoxy-D-xylulose; D-Xylonate; Enterochelin; Ethanolamine; Ethanesulfonate; Ethanesulfonate; Ethanol; D-Fructose 6-phosphate; Flavin adenine dinucleotide oxidized; Formaldehyde; Iron(III) chelated carboxymycobactin T (R=8 carbon, final carbon is carboxyl group); Fe2+; Iron (Fe3+); Fe(III)dicitrate; 2-3-dihydroxybenzoylserine trimer-Fe-III; Ferric 2,3-dihydroxybenzoylserine; Fe(III)hydroxamate; Fe(III)hydoxamate, unloaded; Ferrypyoverdine P putida KT2440 specific; Fe-enterobactin; Generic ferrioxamine-Fe-III; Ferroxamine minus Fe(3); FMN C17H19N4O9P; Folate; Formate; N-Formimidoyl-L-glutamate; Formamide; D-Fructose; Fructoselysine; D-Fructuronate; L-Fucose; Fumarate; D-Glucose 1-phosphate; Sn-Glycero-3-phosphocholine; Sn-Glycero-3-phosphoethanolamine; Glycerophosphoglycerol; Sn-Glycero-3-phospho-1-inositol; Glycerophosphoserine; D-Glucose 6-phosphate; Alpha-D-Galactose 1-phosphate; Beta D-Galactose; D-Galactose; D Galactosamine C6H13NO5; D-Galactarate; D-Galactonate; L-Galactonate; D Galactarate; Galactitol; D-Galacturonate; D-Glucosamine 6-phosphate; D-Glucosamine; GDP; D-Glucose; Alpha D-glucose; D-Gluconate; D-Glucarate; D-Glucuronate 1-phosphate; D-Glucuronate; L-Glutamine; L-Glutamate; Beta-1,3/1,4-glucan (Barley, n=4, Glc beta1->3,4 Glc); Beta-1,3/1,4-glucan (Barley, n=6, Glc beta1->3,4 Glc); Gly asn L; Gly asp L; Gly-Cys; Glycine; Gly-Gln; Gly glu L; Gly-Leu; Gly-Met; Gly-Phe; Gly pro L C7H12N2O3; Gly-Tyr; D-Glyceraldehyde; Glycine betaine; Glycerol 2-phosphate; Glycerol 3-phosphate; (R)-Glycerate; Glycerol; Glycolate; L glycinylglutamine; L glycinylglutamate; Glycylglycine; Glycine-glycine-glutamine tripeptide; L Glycinylmethionine; Glycylphenylalanine; L glycinylserine; GMP; Guanosine; Oxidized glutathione; Reduced glutathione; GTP; Guanine; Hydrogen; Hydrogen peroxide; H2O; Hydrogen sulfide; H+; Bicarbonate; Hexadecanoate (n-C16:0); Hexadecenoate (n-C16:1); Hexanesulfonate; L-Histidine; L histidinylglycine; L histidinylhistidine; L-Homoserine; Heptanoate; Hydroquinone; Hexanoate (n-C6:0); Hypoxanthine; Isobutanol; Isocitrate; L-Idonate; L-Isoleucine; IMP; Indole 3 acetate; Indole; Myo-Inositol; Inosine; Isethionic acid; Iron bound extracellular staphyloferrin A; Iron bound extracellular staphyloferrin B; Isethionate; Potassium; D-Lactate; L-Lactate; Lactose; L-Leucine; Leucylleucine; Lipoate; Laminaribiose; Linoleic acid (all cis C18:2) n-6; L-Lysine; Lysine-glutamine-glycine tripeptide; L-Lyxose; 4-methylphenol; M-Xylene; Alpha Methyl D glucoside; D-Malate; L-Malate; Maltose; Maltoheptaose; Maltohexaose; Maltopentaose; Maltotriose; Maltotetraose; D-Mannose 6-phosphate; D-Mannose; 2(alpha-D-Mannosyl)-D-glycerate; Beta Methylglucoside.

Boundary reactions, extracellular space, both ways: Melibiose; Methanol; Met L ala L C8H16N2O3S; D-Methionine; L-Methionine; 1-O-methyl-Beta-D-glucuronate; L methionine R oxide; L Methionine S oxide; L-methionine-R-sulfoxide; L-Methionine Sulfoxide; Magnesium; Myo-Inositol hexakisphosphate; S-Methyl-L-methionine; Manganese; D-Mannitol; Molybdate; Methanesulfonate; (2R,4S)-2-methyl-2,3,3,4-tetrahydroxytetrahydrofuran; Nitrous oxide; Nicotinate; Ammonium; NMN; Nitrite; Nitrate; Nitric oxide; Nonanoate; O2; Superoxide anion; Oxaloacetate; Octadecanoate (n-C18:0); Octadecenoate (n-C18:1); Octanoate (n-C8:0); D-Ornithine; L Ornithine; Ornithine; Orotate; P-methyltoluene; Phenylacetic acid; Phenylacetaldehyde; Phenylethyl alcohol; Phenethylamine; Penicillin G C16H18N2O4S; Pentanesulfonate; Phosphoenolpyruvate; L-Phenylalanine; 10 Phenyldecanoic acid; 7 Phenylheptanoic acid; 6 Phenylhexanoic acid; Protoheme; 9 Phenylnonanoic acid; 8 Phenyloctanoic acid; 5 phenylvaleric acid; Phosphate; Pimelate; (R)-Pantothenate; Propionate (n-C3:0); Propanal; Phosphonate; Diphosphate; Phenylpropanoate; Phosphonate; L-Proline; L-Prolinylglycine; Proline-histidine-glutamine tripeptide; O-Phospho-L-serine; Pseudouridine; Pentanoate; Putrescine; Petroselaidic acid; Pyridoxamine; Pyridoxal; Pyridoxine; Pyoverdine P putida specific; Pyruvate; Quinate; Alpha-D-Ribose 5-phosphate; Raffinose; D-Ribose; Riboflavin C17H20N4O6; L-Rhamnose; N Ribosylnicotinamide; Sulfur; Salmochelin-S2-Fe-III; Salmochelin-S4; Salmochelin-S4-Fe-III; Salmochelin-SX; Salicin; D-Sorbitol; Selenate; D-Serine; L-Serine; Serine-glutamine-glycine tripeptide; Siroheme; Shikimate; Selenite; Sulfite; Sulfate; Spermidine; Staphyloferrin A; Staphyloferrin B; Succinate; Sucrose; Sulfoacetate; Sulfoacetate; D-Tagatose; D-tartrate; L-tartrate; Taurine; Thiocyanate; Tetrathionate; Tagatose; Thiamin; L-Threonine; L-Threonine O-3-phosphate; Thymine; Thymidine; Trimethylamine; Trimethylamine N-oxide; 2 4 6 Trinitrotoluene; Toluene; Trehalose; L-Tryptophan; Thiosulfate; Tetradecanoate (n-C14:0); Tetradecenoate (n-C14:1); Trithionate; Tyramine; L-Tyrosine; Phosphotyrosine; UDP-N-acetyl-D-glucosamine; Undecaprenyl diphosphate; Undecaprenyl phosphate; UDP-N-acetyl-D-galactosamine; UDPglucose; UDPgalactose; UDP-D-glucuronate; UMP; Uracil; Urate; Urea; Uridine; D Valine; L-Valine; Xanthine; Xanthosine 5'-phosphate; Xanthosine; Xylotriose; D-Xylose; Xylan (4 backbone units, 1 glcur side chain); Xylobiose.

Boundary reactions, extracellular space, both ways: L-Xylulose; Zinc.